adenosine ribonucleotides de novo biosynthesis in an organism or community that the file does not name
Subsystem of output_pathwaytools_CFT073 (PaulineGHG/aucomana), a genome-scale metabolic model of an organism or community that the file does not name. It holds 3 reactions and 3 genes.

1. Adenylate kinase (ADENYL-KIN-RXN)
   ATP + AMP <-> 2 ADP  (cytosol)
   Genes: c0594

2. Adenylosuccinate synthetase (ADENYLOSUCCINATE-SYNTHASE-RXN)
   GTP + L-aspartate + IMP -> 2 H+ + adenylo-succinate + phosphate + GDP  (cytosol)
   Genes: c5261

3. Adenylosuccinate lyase (AMPSYN-RXN)
   adenylo-succinate <-> AMP + fumarate  (cytosol)
   Genes: c1510